S75_minglc_871_04-11-2021 (andreas-wagner-uzh/community-assembly-2022): Steroid hormone biosynthesis
Organism: an organism or community that the file does not name
3 reactions.
The model file names no subsystems; reactions are grouped by the subsystem or pathway that their identifiers have in BiGG, VMH, KEGG or MetaCyc, so a group may be only a fragment of its pathway.

reaction | equation | compartment | EC | gene rule | PMID
Estradiol-17beta:NADP+ 17-oxidoreductase | NADP + Estradiol <-> NADPH + H+ + Estrone | cytosol | - | - | -
Pregnenolone:NAD+ 3-oxidoreductase | NAD + Pregnenolone <-> NADH + H+ + Progesterone | cytosol | - | - | -
Testosterone:NAD+ oxidoreductase | NAD + Testosterone <-> NADH + H+ + Androstenedione | cytosol | - | - | -